One subsystem of Model Exported from COBRA Toolbox (hongzhonglu/yeast_GEM_multi_omics_analysis), a genome-scale metabolic model of Saccharomyces cerevisiae S288C: 29 reactions and 2 genes.

1. (1->3)-beta-D-glucan transport
   (1->3)-beta-D-glucan (s_0001) <-> (1->3)-beta-D-glucan (s_0002)  (cytoplasm)

2. choline transport
   choline (s_0511) <-> choline (s_0512)  (cytoplasm)
   Genes: HNM1 or PNS1

3. ATP transport, cytoplasm-cell envelope
   ATP (s_0434) <-> ATP (s_2856)  (cytoplasm)

4. ADP transport, cytoplasm-cell envelope
   ADP (s_0394) <-> ADP (s_3324)  (cytoplasm)

5. H+ transport, cytoplasm-cell envelope
   H+ (s_0794) <-> H+ (s_0793)  (cytoplasm)

6. palmitate transport, cell envelope-cytoplasm
   palmitate (s_3463) <-> palmitate (s_1286)  (cytoplasm)

7. palmitoleate transport, cell envelope-cytoplasm
   palmitoleate (s_3451) <-> palmitoleate (s_1293)  (cytoplasm)

8. stearate transport, cell envelope-cytoplasm
   stearate (s_3464) <-> stearate (s_1449)  (cytoplasm)

9. oleate transport, cell envelope-cytoplasm
   oleate (s_3459) <-> oleate (s_1260)  (cytoplasm)

10. icosanoyl-CoA transport, cell envelope-cytoplasm
   icosanoyl-CoA (s_2861) <-> icosanoyl-CoA (s_2878)  (cytoplasm)

11. docosanoyl-CoA transport, cell envelope-cytoplasm
   docosanoyl-CoA (s_2863) <-> docosanoyl-CoA (s_2880)  (cytoplasm)

12. tetracosanoyl-CoA transport, cell envelope-cytoplasm
   tetracosanoyl-CoA (s_2865) <-> tetracosanoyl-CoA (s_1479)  (cytoplasm)

13. hexacosanoyl-CoA transport, cell envelope-cytoplasm
   hexacosanoyl-CoA (s_2867) <-> hexacosanoyl-CoA (s_0816)  (cytoplasm)

14. 1-phosphatidyl-1D-myo-inositol 4,5-bisphosphate (1-16:0, 2-16:1) transport, cell envelope-cytoplasm
   1-phosphatidyl-1D-myo-inositol 4,5-bisphosphate (1-16:0, 2-16:1) (s_3408) <-> 1-phosphatidyl-1D-myo-inositol 4,5-bisphosphate (1-16:0, 2-16:1) (s_3496)  (cytoplasm)

15. 1-phosphatidyl-1D-myo-inositol 4,5-bisphosphate (1-16:1, 2-16:1) transport, cell envelope-cytoplasm
   1-phosphatidyl-1D-myo-inositol 4,5-bisphosphate (1-16:1, 2-16:1) (s_3409) <-> 1-phosphatidyl-1D-myo-inositol 4,5-bisphosphate (1-16:1, 2-16:1) (s_3499)  (cytoplasm)

16. 1-phosphatidyl-1D-myo-inositol 4,5-bisphosphate (1-18:0, 2-16:1) transport, cell envelope-cytoplasm
   1-phosphatidyl-1D-myo-inositol 4,5-bisphosphate (1-18:0, 2-16:1) (s_3410) <-> 1-phosphatidyl-1D-myo-inositol 4,5-bisphosphate (1-18:0, 2-16:1) (s_3501)  (cytoplasm)

17. 1-phosphatidyl-1D-myo-inositol 4,5-bisphosphate (1-18:1, 2-16:1) transport, cell envelope-cytoplasm
   1-phosphatidyl-1D-myo-inositol 4,5-bisphosphate (1-18:1, 2-16:1) (s_3411) <-> 1-phosphatidyl-1D-myo-inositol 4,5-bisphosphate (1-18:1, 2-16:1) (s_3503)  (cytoplasm)

18. 1-phosphatidyl-1D-myo-inositol 4,5-bisphosphate (1-16:0, 2-18:1) transport, cell envelope-cytoplasm
   1-phosphatidyl-1D-myo-inositol 4,5-bisphosphate (1-16:0, 2-18:1) (s_3412) <-> 1-phosphatidyl-1D-myo-inositol 4,5-bisphosphate (1-16:0, 2-18:1) (s_3505)  (cytoplasm)

19. 1-phosphatidyl-1D-myo-inositol 4,5-bisphosphate (1-16:1, 2-18:1) transport, cell envelope-cytoplasm
   1-phosphatidyl-1D-myo-inositol 4,5-bisphosphate (1-16:1, 2-18:1) (s_3413) <-> 1-phosphatidyl-1D-myo-inositol 4,5-bisphosphate (1-16:1, 2-18:1) (s_3507)  (cytoplasm)

20. 1-phosphatidyl-1D-myo-inositol 4,5-bisphosphate (1-18:0, 2-18:1) transport, cell envelope-cytoplasm
   1-phosphatidyl-1D-myo-inositol 4,5-bisphosphate (1-18:0, 2-18:1) (s_3414) <-> 1-phosphatidyl-1D-myo-inositol 4,5-bisphosphate (1-18:0, 2-18:1) (s_3509)  (cytoplasm)

21. 1-phosphatidyl-1D-myo-inositol 4,5-bisphosphate (1-18:1, 2-18:1) transport, cell envelope-cytoplasm
   1-phosphatidyl-1D-myo-inositol 4,5-bisphosphate (1-18:1, 2-18:1) (s_3415) <-> 1-phosphatidyl-1D-myo-inositol 4,5-bisphosphate (1-18:1, 2-18:1) (s_3511)  (cytoplasm)

22. 1-phosphatidyl-1D-myo-inositol 4-phosphate (1-16:0, 2-16:1) transport, cell envelope-cytoplasm
   1-phosphatidyl-1D-myo-inositol 4-phosphate (1-16:0, 2-16:1) (s_3325) <-> 1-phosphatidyl-1D-myo-inositol 4-phosphate (1-16:0, 2-16:1) (s_3576)  (cytoplasm)

23. 1-phosphatidyl-1D-myo-inositol 4-phosphate (1-16:1, 2-16:1) transport, cell envelope-cytoplasm
   1-phosphatidyl-1D-myo-inositol 4-phosphate (1-16:1, 2-16:1) (s_3327) <-> 1-phosphatidyl-1D-myo-inositol 4-phosphate (1-16:1, 2-16:1) (s_3577)  (cytoplasm)

24. 1-phosphatidyl-1D-myo-inositol 4-phosphate (1-18:0, 2-16:1) transport, cell envelope-cytoplasm
   1-phosphatidyl-1D-myo-inositol 4-phosphate (1-18:0, 2-16:1) (s_3329) <-> 1-phosphatidyl-1D-myo-inositol 4-phosphate (1-18:0, 2-16:1) (s_3578)  (cytoplasm)

25. 1-phosphatidyl-1D-myo-inositol 4-phosphate (1-18:1, 2-16:1) transport, cell envelope-cytoplasm
   1-phosphatidyl-1D-myo-inositol 4-phosphate (1-18:1, 2-16:1) (s_3331) <-> 1-phosphatidyl-1D-myo-inositol 4-phosphate (1-18:1, 2-16:1) (s_3579)  (cytoplasm)

26. 1-phosphatidyl-1D-myo-inositol 4-phosphate (1-16:0, 2-18:1) transport, cell envelope-cytoplasm
   1-phosphatidyl-1D-myo-inositol 4-phosphate (1-16:0, 2-18:1) (s_3333) <-> 1-phosphatidyl-1D-myo-inositol 4-phosphate (1-16:0, 2-18:1) (s_3580)  (cytoplasm)

27. 1-phosphatidyl-1D-myo-inositol 4-phosphate (1-16:1, 2-18:1) transport, cell envelope-cytoplasm
   1-phosphatidyl-1D-myo-inositol 4-phosphate (1-16:1, 2-18:1) (s_3335) <-> 1-phosphatidyl-1D-myo-inositol 4-phosphate (1-16:1, 2-18:1) (s_3581)  (cytoplasm)

28. 1-phosphatidyl-1D-myo-inositol 4-phosphate (1-18:0, 2-18:1) transport, cell envelope-cytoplasm
   1-phosphatidyl-1D-myo-inositol 4-phosphate (1-18:0, 2-18:1) (s_3337) <-> 1-phosphatidyl-1D-myo-inositol 4-phosphate (1-18:0, 2-18:1) (s_3582)  (cytoplasm)

29. 1-phosphatidyl-1D-myo-inositol 4-phosphate (1-18:1, 2-18:1) transport, cell envelope-cytoplasm
   1-phosphatidyl-1D-myo-inositol 4-phosphate (1-18:1, 2-18:1) (s_3339) <-> 1-phosphatidyl-1D-myo-inositol 4-phosphate (1-18:1, 2-18:1) (s_3583)  (cytoplasm)

Subsystem: Transport [c, ce]